One subsystem of GEM_coregene_L_jensenii_in_MRS (Wannesvb/2025_GEMS_syncom_vagina), a genome-scale metabolic model of Lactobacillus jensenii: 27 reactions and 4 genes.
The model file names no subsystems; reactions are grouped by the subsystem or pathway that their identifiers have in BiGG, VMH, KEGG or MetaCyc, so a group may be only a fragment of its pathway.

1. Aminopeptidase
   Gly asn L + H2O <-> L-Asparagine + Glycine  (cytosol)
   Genes: GCF_030226565_1_ASM3022656v1_protein_faa_WP_006584926_1

2. Aminopeptidase
   Gly asp L + H2O <-> L-Aspartate + Glycine  (cytosol)
   Genes: GCF_030226565_1_ASM3022656v1_protein_faa_WP_006584926_1

3. Aminopeptidase
   Ala L asp L + H2O <-> L-Alanine + L-Aspartate  (cytosol)
   Genes: GCF_030226565_1_ASM3022656v1_protein_faa_WP_006584926_1

4. Aminopeptidase
   Ala-Gln + H2O <-> L-Alanine + L-Glutamine  (cytosol)
   Genes: GCF_030226565_1_ASM3022656v1_protein_faa_WP_006584926_1

5. Aminopeptidase
   H2O + H+ + Met L ala L C8H16N2O3S <-> L-Alanine + L-Methionine  (cytosol)
   Genes: GCF_030226565_1_ASM3022656v1_protein_faa_WP_006584926_1

6. Aminopeptidase
   Ala-L-Thr-L + H2O <-> L-Alanine + L-Threonine  (cytosol)
   Genes: GCF_030226565_1_ASM3022656v1_protein_faa_WP_006584926_1

7. Aminopeptidase
   L-alanylglycine + H2O <-> L-Alanine + Glycine  (cytosol)
   Genes: GCF_030226565_1_ASM3022656v1_protein_faa_WP_006584926_1

8. Aminopeptidase
   Ala L glu L + H2O <-> L-Alanine + L-Glutamate  (cytosol)
   Genes: GCF_030226565_1_ASM3022656v1_protein_faa_WP_006584926_1

9. Aminopeptidase
   Ala-Leu + H2O <-> L-Alanine + L-Leucine  (cytosol)
   Genes: GCF_030226565_1_ASM3022656v1_protein_faa_WP_006584926_1

10. Aminopeptidase
   Ala-His + H2O <-> L-Alanine + L-Histidine  (cytosol)
   Genes: GCF_030226565_1_ASM3022656v1_protein_faa_WP_006584926_1

11. Gly-Leu aminopeptidase
   Gly-Leu + H2O <-> Glycine + L-Leucine + H+  (cytosol)
   Genes: GCF_030226565_1_ASM3022656v1_protein_faa_WP_006584926_1

12. Aminopeptidase
   Gly-Gln + H2O <-> L-Glutamine + Glycine  (cytosol)
   Genes: GCF_030226565_1_ASM3022656v1_protein_faa_WP_006584926_1

13. Carbamoyl-phosphate synthase (glutamine-hydrolysing)
   2 ATP + L-Glutamine + H2O + Bicarbonate -> 2 ADP + Carbamoyl phosphate + L-Glutamate + 2 H+ + Phosphate  (cytosol)
   Genes: GCF_008726325_1_ASM872632v1_protein_faa_WP_006587789_1

14. Ornithine carbamoyltransferase
   Carbamoyl phosphate + Ornithine <-> L-Citrulline + H+ + Phosphate  (cytosol)
   Genes: GCA_018371565_1_ASM1837156v1_protein_faa_MBS5831736_1

15. Aminopeptidase
   Gly glu L + H2O <-> L-Glutamate + Glycine  (cytosol)
   Genes: GCF_030226565_1_ASM3022656v1_protein_faa_WP_006584926_1

16. Aminopeptidase
   Gly-Met + H2O <-> Glycine + L-Methionine  (cytosol)
   Genes: GCF_030226565_1_ASM3022656v1_protein_faa_WP_006584926_1

17. Gly-Cys aminopeptidase
   Gly-Cys + H2O <-> L-Cysteine + Glycine + H+  (cytosol)
   Genes: GCF_030226565_1_ASM3022656v1_protein_faa_WP_006584926_1

18. Gly-Phe aminopeptidase
   Gly-Phe + H2O <-> Glycine + L-Phenylalanine + H+  (cytosol)
   Genes: GCF_030226565_1_ASM3022656v1_protein_faa_WP_006584926_1

19. Gly-Try aminopeptidase
   Gly-Tyr + H2O <-> Glycine + L-Tyrosine + H+  (cytosol)
   Genes: GCF_030226565_1_ASM3022656v1_protein_faa_WP_006584926_1

20. Phospho-threonine phosphatase
   H2O + L-Threonine O-3-phosphate <-> Phosphate + L-Threonine  (cytosol)
   Genes: GCF_026184025_1_ASM2618402v1_protein_faa_WP_006584914_1

21. Aminopeptidase
   Gly pro L C7H12N2O3 + H2O -> Glycine + H+ + L-Proline  (cytosol)
   Genes: GCF_030226565_1_ASM3022656v1_protein_faa_WP_006584926_1

22. Aminopeptidase
   H2O + Proline-histidine-glutamine tripeptide -> L-Glutamate + L-Histidine + L-Proline  (cytosol)
   Genes: GCF_030226565_1_ASM3022656v1_protein_faa_WP_006584926_1

23. Aminopeptidase
   H2O + Lysine-glutamine-glycine tripeptide -> L-Glutamate + Glycine + L-Lysine  (cytosol)
   Genes: GCF_030226565_1_ASM3022656v1_protein_faa_WP_006584926_1

24. Aminopeptidase
   Glycine-glycine-glutamine tripeptide + H2O -> L-Glutamine + 2 Glycine  (cytosol)
   Genes: GCF_030226565_1_ASM3022656v1_protein_faa_WP_006584926_1

25. Aminopeptidase
   H2O + Serine-glutamine-glycine tripeptide -> L-Glutamate + Glycine + L-Serine  (cytosol)
   Genes: GCF_030226565_1_ASM3022656v1_protein_faa_WP_006584926_1

26. 3-phosphoshikimate 1-carboxyvinyltransferase
   Phosphoenolpyruvate + Shikimate 5-phosphate <-> 5-O-(1-Carboxyvinyl)-3-phosphoshikimate + Phosphate  (cytosol)

27. Phenylpyruvate oxidation chemical
   O2 + Phenylpyruvate <-> Benzaldehyde + H+ + Oxalate  (cytosol)

Subsystem: Amino Acid Metabolism